One subsystem of R_gnavus (DriesClose/Validation-PaRMMoSaHN), a genome-scale metabolic model of an organism or community that the file does not name: 16 reactions and 9 genes.

1. L-Leucine:2-oxoglutarate aminotransferase, EC 2.6.1.42
   2-Oxoglutarate + L-Leucine ⇌ L-Glutamate + 4MOP  (cytosol)
   Genes: BPNJPA_04765
   KEGG R01090; MetaNetX MNXR96229

2. L-Valine:2-oxoglutarate aminotransferase, EC 2.6.1.42
   2-Oxoglutarate + L-Valine ⇌ L-Glutamate + 3-Methyl-2-oxobutanoate  (cytosol)
   Genes: BPNJPA_04765
   KEGG R01214; MetaNetX MNXR96230

3. L-Isoleucine:2-oxoglutarate aminotransferase, EC 2.6.1.42
   2-Oxoglutarate + L-Isoleucine ⇌ L-Glutamate + 3MOP  (cytosol)
   Genes: BPNJPA_04765
   KEGG R02199; MetaNetX MNXR96228

4. 2,3-Dihydroxy-3-methylbutanoate hydro-lyase, EC 4.2.1.9
   2,3-Dihydroxy-isovalerate → H2O + 3-Methyl-2-oxobutanoate  (cytosol)
   Genes: BPNJPA_06200 or BPNJPA_09130
   KEGG R01209; MetaNetX MNXR106867

5. 2-oxobutanoate:ferredoxin 2-oxidoreductase (CoA-propionylating), EC 1.2.7.1, 1.2.7.2
   CoA + 2-Oxobutyrate + 2 Oxidizedferredoxin → H+ + CO2 + Propionyl-CoA + 2 Reducedferredoxin  (cytosol)
   Genes: BPNJPA_01530 or BPNJPA_04975 or BPNJPA_11495

6. (R)-2,3-Dihydroxy-3-methylbutanoate hydro-lyase, EC 4.2.1.9
   (2R)-2,3-dihydroxy-3-methylbutanoate → H2O + 3-Methyl-2-oxobutanoate  (cytosol)
   Genes: BPNJPA_06200 or BPNJPA_09130

7. pyruvate:pyruvate acetaldehydetransferase (decarboxylating), EC 2.2.1.6, 4.1.3.18
   H+ + 2 Pyruvate → CO2 + ALCTT  (cytosol)
   Genes: BPNJPA_04755 or BPNJPA_09125
   KEGG R00006; MetaNetX MNXR106335

8. 2-Acetolactate pyruvate-lyase (carboxylating), EC 2.2.1.6, 4.1.3.18
   ALCTT + TPP ⇌ Pyruvate + 2-Hydroxyethyl-ThPP  (cytosol)
   Genes: BPNJPA_04755 or BPNJPA_09125
   KEGG R03050; MetaNetX MNXR107912

9. pyruvate:thiamin diphosphate acetaldehydetransferase (decarboxylating), EC 2.2.1.6, 4.1.3.18
   H+ + Pyruvate + TPP → CO2 + 2-Hydroxyethyl-ThPP  (cytosol)
   Genes: BPNJPA_04755 or BPNJPA_09125
   KEGG R00014; MetaNetX MNXR102428

10. (S)-2-Aceto-2-hydroxybutanoate pyruvate-lyase (carboxylating), EC 2.2.1.6, 4.1.3.18
   2-Hydroxyethyl-ThPP + 2-Oxobutyrate ⇌ TPP + 2-Aceto-2-hydroxybutanoate  (cytosol)
   Genes: BPNJPA_04755 or BPNJPA_09125

11. (S)-2-Acetolactate pyruvate-lyase (carboxylating), EC 2.2.1.6, 4.1.3.18
   TPP + (2S)-2-hydroxy-2-methyl-3-oxobutanoate ⇌ Pyruvate + 2-Hydroxyethyl-ThPP  (cytosol)
   Genes: BPNJPA_04755 or BPNJPA_09125

12. pyruvate:2-oxobutanoate acetaldehydetransferase (decarboxylating), EC 2.2.1.6, 4.1.3.18
   H+ + Pyruvate + 2-Oxobutyrate → CO2 + 2-Aceto-2-hydroxybutanoate  (cytosol)
   Genes: BPNJPA_04755 or BPNJPA_09125

13. ketol-acid reductoisomerase (2-Acetolactate), EC 1.1.1.86, 1.1.1.89
   H+ + NADPH + 2-Aceto-2-hydroxybutanoate ⇌ NADP + 2,3-Dihydroxy-3-methylvalerate  (cytosol)
   Genes: BPNJPA_06410

14. (R)-2,3-Dihydroxy-3-methylpentanoate hydro-lyase, EC 4.2.1.9
   2,3-Dihydroxy-3-methylvalerate → H2O + 3MOP  (cytosol)
   Genes: BPNJPA_06200 or BPNJPA_09130

15. dihydroxy-acid dehydratase (2,3-dihydroxy-3-methylpentanoate), EC 4.2.1.9
   2,3-Dihydroxy-3-methylvalerate → H2O + (R)-2-Oxo-3-methylpentanoate  (cytosol)
   Genes: BPNJPA_06200 or BPNJPA_09130

16. pyruvate:pyruvate acetaldehydetransferase (decarboxylating), EC 2.2.1.6, 4.1.3.18
   H+ + 2 Pyruvate → CO2 + (2S)-2-hydroxy-2-methyl-3-oxobutanoate  (cytosol)
   Genes: BPNJPA_04755 or BPNJPA_09125

Subsystem: L-isoleucine biosynthesis IV